iRC1080-Chapman3 (JamesOrr270/computational_approaches_to_biology): Transport, chloroplast
Organism: an organism or community that the file does not name
119 reactions and 60 genes.

- 1-Aminocyclopropane-1-carboxylate [cytosol] <-> 1-Aminocyclopropane-1-carboxylate [chloroplast]. 1-Aminocyclopropane-1-carboxylate transport, chloroplast, no gene assigned.
- (R)-2,3-Dihydroxy-3-methylbutanoate [cytosol] <-> (R)-2,3-Dihydroxy-3-methylbutanoate [chloroplast]. 2,3-Dihydroxy-3-methylbutanoate transport, chloroplast, no gene assigned.
- (R)-2,3-Dihydroxy-3-methylpentanoate [cytosol] <-> (R)-2,3-Dihydroxy-3-methylpentanoate [chloroplast]. 2,3-Dihydroxy-3-methylpentanoate transport, chloroplast, no gene assigned.
- 2-Phosphoglycolate [chloroplast] <-> 2-Phosphoglycolate [cytosol]. 2-Phosphoglycolate transport via passive diffusion, chloroplast, no gene assigned.
- D-Glycerate 2-phosphate [cytosol] <-> D-Glycerate 2-phosphate [chloroplast]. glycerate transport, chloroplast, no gene assigned.
- 3-Carboxy-3-hydroxy-4-methylpentanoate [cytosol] <-> 3-Carboxy-3-hydroxy-4-methylpentanoate [chloroplast]. 3-Carboxy-3-hydroxy-4-methylpentanoate transport, chloroplast, no gene assigned.
- 3-Methyl-2-oxobutanoate [cytosol] <-> 3-Methyl-2-oxobutanoate [chloroplast]. 3-Methyl-2-oxobutanoate transport, chloroplast, no gene assigned.
- 3-Phospho-D-glycerate [cytosol] + Phosphate [chloroplast] <-> 3-Phospho-D-glycerate [chloroplast] + Phosphate [cytosol]. 3-Phospho-D-glycerate transport via triose phosphate translocator (from chloroplast), encoded by CRv4_Au5.s14.g5515.t1 or CRv4_Au5.s15.g5921.t1 or CRv4_Au5.s2.g8924.t1 or CRv4_Au5.s8.g14736.t1 or CRv4_Au5.s9.g15789.t1.
- 4-Aminobutanoate [cytosol] <-> 4-Aminobutanoate [chloroplast]. 4-aminobutanoate transport via diffusion, chloroplast, no gene assigned.
- 4-Aminobutanoate [cytosol] + H+ [cytosol] -> 4-Aminobutanoate [chloroplast] + H+ [chloroplast]. Gamma-aminobutyric acid permease, chloroplast, encoded by CRv4_Au5.s4.g11803.t1.
- 5-Methylthioadenosine [cytosol] <-> 5-Methylthioadenosine [chloroplast]. 5-Methylthioadenosine transport via diffusion, chloroplast, no gene assigned.
- 6-phospho-D-glucono-1,5-lactone [cytosol] <-> 6-phospho-D-glucono-1,5-lactone [chloroplast]. 6-phospho-D-glucono-1,5-lactone transport via diffusion, chloroplast, no gene assigned.
- Acetyl-CoA [cytosol] + Coenzyme A [chloroplast] <-> Acetyl-CoA [chloroplast] + Coenzyme A [cytosol]. Acetyl-CoA:CoA antiporter, chloroplast, encoded by CRv4_Au5.s7.g14228.t1.
- O-Acetyl-L-serine [chloroplast] -> O-Acetyl-L-serine [cytosol]. efflux pump for O-acetylserine, chloroplast, encoded by CRv4_Au5.s12.g3233.t1.
- Acetate [cytosol] <-> Acetate [chloroplast]. acetate transport, chloroplast, no gene assigned.
- 5-amino-1-(5-phospho-D-ribosyl)imidazole [cytosol] <-> 5-amino-1-(5-phospho-D-ribosyl)imidazole [chloroplast] + H+ [chloroplast]. AIR transport, chloroplast, no gene assigned.
- 2-Oxoglutarate [cytosol] + Sodium [cytosol] <-> 2-Oxoglutarate [chloroplast] + Sodium [chloroplast]. 2-oxoglutarate transport to chloroplast by sodium-ion symport, no gene assigned.
- 2-Oxoglutarate [cytosol] + L-Malate [chloroplast] <-> 2-Oxoglutarate [chloroplast] + L-Malate [cytosol]. aKG/malate antiport, encoded by CRv4_Au5.s17.g7311.t1.
- L-Malate [cytosol] + Sodium [cytosol] <-> L-Malate [chloroplast] + Sodium [chloroplast]. L-malate transport to chloroplast by sodium-ion symport, no gene assigned.
- L-Malate [chloroplast] + Oxaloacetate [cytosol] -> L-Malate [cytosol] + Oxaloacetate [chloroplast]. malate/oxaloacetate shuttle, chloroplast, no gene assigned.
- L-Glutamate [chloroplast] + L-Malate [cytosol] -> L-Glutamate [cytosol] + L-Malate [chloroplast]. malate/glutamate antiport, encoded by CRv4_Au5.s17.g7309.t1 or CRv4_Au5.s17.g7310.t1 or CRv4_Au5.s17.g7311.t1 or CRv4_Au5.s6.g12607.t1.
- beta-Alanine [cytosol] <-> beta-Alanine [chloroplast]. beta-alanine transport, chloroplast, no gene assigned.
- S-Adenosylmethioninamine [cytosol] <-> S-Adenosylmethioninamine [chloroplast]. S-Adenosylmethioninamine transport via diffusion, chloroplast, no gene assigned.
- S-Adenosyl-L-homocysteine [cytosol] + S-Adenosyl-L-methionine [chloroplast] <-> S-Adenosyl-L-homocysteine [chloroplast] + S-Adenosyl-L-methionine [cytosol]. S-Adenosyl-L-methionine reversible transport, chloroplast, encoded by CRv4_Au5.s6.g13125.t1.
- AMP [cytosol] <-> AMP [chloroplast]. AMP transport, chloroplast, no gene assigned.
- L-Aspartate [cytosol] + Sodium [cytosol] <-> L-Aspartate [chloroplast] + Sodium [chloroplast]. Aspartate:Na+ symporter, chloroplast, encoded by CRv4_Au5.s10.g767.t1.
- L-Aspartate [cytosol] + H+ [cytosol] <-> L-Aspartate [chloroplast] + H+ [chloroplast]. Amino acid transporter (asp-L), chloroplast, encoded by CRv4_Au5.s6.g12686.t1.
- L-Aspartate 4-semialdehyde [cytosol] <-> L-Aspartate 4-semialdehyde [chloroplast]. aspartate semialdehyde transport, chloroplast, no gene assigned.
- ADP [cytosol] + ATP [chloroplast] + 3 H+ [cytosol] -> ADP [chloroplast] + ATP [cytosol] + 3 H+ [chloroplast]. ADP/ATP transporter, chloroplast, encoded by CRv4_Au5.s17.g7006.t1 or CRv4_Au5.s41.g11876.t1.
- CMP [cytosol] <-> CMP [chloroplast]. CMP transport via diffusion, chloroplast, no gene assigned.
- CO2 [cytosol] -> CO2 [chloroplast]. CO2 chloroplast transport, no gene assigned.
- Coenzyme A [cytosol] <-> Coenzyme A [chloroplast]. CoA transporter, chloroplast, no gene assigned.
- CTP [cytosol] <-> CTP [chloroplast]. CTP transport via diffusion, chloroplast, no gene assigned.
- L-Cysteine [cytosol] <-> L-Cysteine [chloroplast]. cysteine transport, chloroplast, no gene assigned.
- Dihydroxyacetone phosphate [cytosol] + Phosphate [chloroplast] <-> Dihydroxyacetone phosphate [chloroplast] + Phosphate [cytosol]. Dihydroxyacetone phosphate transport via triose-phosphate translocator (from chloroplast), encoded by CRv4_Au5.s14.g5515.t1 or CRv4_Au5.s15.g5921.t1 or CRv4_Au5.s2.g8924.t1 or CRv4_Au5.s8.g14736.t1 or CRv4_Au5.s9.g15789.t1.
- Dimethylallyl diphosphate [chloroplast] <-> Dimethylallyl diphosphate [cytosol]. dimethylallyl-diphosphate transport, no gene assigned.
- Ethanol [cytosol] <-> Ethanol [chloroplast]. ethanol transport to chloroplast (diffusion), no gene assigned.
- beta-D-Fructose 6-phosphate [chloroplast] + Phosphate [cytosol] -> beta-D-Fructose 6-phosphate [cytosol] + Phosphate [chloroplast]. Fructose-6-phosphate transport via hexose-phosphate translocator, chloroplast, no gene assigned.
- beta-D-Fructose 6-phosphate [chloroplast] -> beta-D-Fructose 6-phosphate [cytosol]. beta-fructose 6-phosphate transport, chloroplast, no gene assigned.
- Hexadecanoate (n-C16:0) [chloroplast] <-> Hexadecanoate (n-C16:0) [cytosol]. fatty acid transport (16:0), no gene assigned.
- Hexadecenoate (16:1(9Z)) [chloroplast] <-> Hexadecenoate (16:1(9Z)) [cytosol]. fatty acid transport (16:1(9Z)), no gene assigned.
- octadecanoate (n-C18:0) [chloroplast] <-> octadecanoate (n-C18:0) [cytosol]. fatty acid transport (18:0), no gene assigned.
- octadecenoate (18:1(11Z)) [chloroplast] <-> octadecenoate (18:1(11Z)) [cytosol]. fatty acid transport (18:1(11Z)), no gene assigned.
- octadecenoate (18:1(9Z)) [chloroplast] <-> octadecenoate (18:1(9Z)) [cytosol]. fatty acid transport (18:1(9Z)), no gene assigned.
- Flavin adenine dinucleotide reduced [cytosol] <-> Flavin adenine dinucleotide reduced [chloroplast]. FADH2 transport, chloroplast, no gene assigned.
- Flavin adenine dinucleotide oxidized [cytosol] <-> Flavin adenine dinucleotide oxidized [chloroplast]. FAD transport by free diffusion, chloroplast, no gene assigned.
- Fe2+ [cytosol] -> Fe2+ [chloroplast]. ferrous iron transport, chloroplast, encoded by (CRv4_Au5.s7.g14534.t1 and CRv4_Au5.s7.g14533.t1) or (CRv4_Au5.s23.g9861.t1 and CRv4_Au5.s12.g3671.t1).
- ATP [cytosol] + Fe3+ [cytosol] + H2O [cytosol] -> ADP [cytosol] + Fe3+ [chloroplast] + H+ [cytosol] + Phosphate [cytosol]. ferric iron transport (ABC-type), chloroplast (EC 3.6.3.30), encoded by CRv4_Au5.s6.g13383.t1.
- Formate [chloroplast] + H+ [chloroplast] -> Formate [cytosol] + H+ [cytosol]. formate transport out via proton symport, chloroplast, encoded by CRv4_Au5.s12.g3889.t1 or CRv4_Au5.s6.g13574.t1 or CRv4_Au5.s9.g15694.t1.
- trans,trans-Farnesyl diphosphate [chloroplast] <-> trans,trans-Farnesyl diphosphate [cytosol]. farnesyl pyrophosphate transport, no gene assigned.
- D-Glucose 1-phosphate [cytosol] + Phosphate [chloroplast] <-> D-Glucose 1-phosphate [chloroplast] + Phosphate [cytosol]. Glucose 1-phosphate:pi antiporter, chloroplast, encoded by CRv4_Au5.s14.g5515.t1 or CRv4_Au5.s15.g5921.t1 or CRv4_Au5.s2.g8924.t1 or CRv4_Au5.s8.g14736.t1 or CRv4_Au5.s9.g15789.t1.
- D-glyceraldehyde 3-phosphate [cytosol] + Phosphate [chloroplast] <-> D-glyceraldehyde 3-phosphate [chloroplast] + Phosphate [cytosol]. Glyceraldehyde 3-phosphate transport via triose-phosphate translocator (from chloroplast), encoded by CRv4_Au5.s14.g5515.t1 or CRv4_Au5.s15.g5921.t1 or CRv4_Au5.s2.g8924.t1 or CRv4_Au5.s8.g14736.t1 or CRv4_Au5.s9.g15789.t1.
- alpha-D-glucose 6 phosphate [cytosol] + Phosphate [chloroplast] <-> alpha-D-glucose 6 phosphate [chloroplast] + Phosphate [cytosol]. alpha-glucose 6-phosphate:pi antiporter, chloroplast, encoded by CRv4_Au5.s14.g5515.t1 or CRv4_Au5.s15.g5921.t1 or CRv4_Au5.s2.g8924.t1 or CRv4_Au5.s8.g14736.t1 or CRv4_Au5.s9.g15789.t1.
- beta-D-glucose 6-phosphate [cytosol] + Phosphate [chloroplast] <-> beta-D-glucose 6-phosphate [chloroplast] + Phosphate [cytosol]. beta-glucose 6-phosphate:pi antiporter, chloroplast, encoded by CRv4_Au5.s14.g5515.t1 or CRv4_Au5.s15.g5921.t1 or CRv4_Au5.s2.g8924.t1 or CRv4_Au5.s8.g14736.t1 or CRv4_Au5.s9.g15789.t1.
- D-Galactose [cytosol] + H+ [cytosol] <-> D-Galactose [chloroplast] + H+ [chloroplast]. Galactose:H+ symporter, chloroplast, encoded by CRv4_Au5.s3.g11276.t1.
- L-Glutamine [cytosol] + H+ [cytosol] <-> L-Glutamine [chloroplast] + H+ [chloroplast]. Vacuolar amino acid transporter (gln-L), chloroplast, encoded by CRv4_Au5.s13.g4507.t1.
- 4-Aminobutanoate [cytosol] + L-Glutamate [chloroplast] -> 4-Aminobutanoate [chloroplast] + L-Glutamate [cytosol]. Glutamate:gamma-aminobutyrate antiporter, chloroplast irreversible, encoded by CRv4_Au5.s6.g13244.t1.
- L-Glutamate [chloroplast] + Sodium [chloroplast] -> L-Glutamate [cytosol] + Sodium [cytosol]. Glutamate:Na+ symporter, chloroplast, encoded by CRv4_Au5.s10.g767.t1.
- L-Glutamate [chloroplast] + H+ [chloroplast] -> L-Glutamate [cytosol] + H+ [cytosol]. Amino acid transporter (glu-L), chloroplast, encoded by CRv4_Au5.s6.g12686.t1.
- Glycerol 3-phosphate [chloroplast] -> Glycerol 3-phosphate [cytosol]. glycerol 3-phosphate transport (chloroplast), encoded by CRv4_Au5.s12.g3133.t1.
- Glycolate [cytosol] <-> Glycolate [chloroplast]. glycolate transport, chloroplast, no gene assigned.
- Glycerol [cytosol] + H+ [cytosol] <-> Glycerol [chloroplast] + H+ [chloroplast]. Glycerol:H+ symporter, chloroplast, encoded by CRv4_Au5.s14.g5402.t1.
- Glycine [cytosol] + Sodium [cytosol] <-> Glycine [chloroplast] + Sodium [chloroplast]. Neutral amino acid transporter (gly), chloroplast, encoded by CRv4_Au5.s2.g9042.t1.
- Glycine [cytosol] + H+ [cytosol] <-> Glycine [chloroplast] + H+ [chloroplast]. Amino acid transporter (gly), chloroplast, encoded by CRv4_Au5.s1.g1788.t1 or CRv4_Au5.s7.g14019.t1.
- Geranyl diphosphate [chloroplast] <-> Geranyl diphosphate [cytosol]. geranyl pyrophosphate transport, no gene assigned.
- H2O [cytosol] <-> H2O [chloroplast]. H2O transport, chloroplast, encoded by CRv4_Au5.s12.g4049.t1 or CRv4_Au5.s17.g7269.t1.
- H2 [cytosol] <-> H2 [chloroplast]. hydrogen transport, chloroplast, no gene assigned.
- H+ [cytosol] + Bicarbonate [cytosol] -> H+ [chloroplast] + Bicarbonate [chloroplast]. hco3 transport, chloroplast, no gene assigned.
- L-Homocysteine [cytosol] <-> L-Homocysteine [chloroplast]. homocysteine transport, chloropalst, no gene assigned.
- Homogentisate [cytosol] <-> Homogentisate [chloroplast]. homogentisate transport, no gene assigned.
- H+ [cytosol] + L-Histidine [cytosol] <-> H+ [chloroplast] + L-Histidine [chloroplast]. Amino acid transporter (his-L), chloroplast, encoded by CRv4_Au5.s1.g1788.t1 or CRv4_Au5.s7.g14019.t1.
- H+ [cytosol] + L-Isoleucine [cytosol] <-> H+ [chloroplast] + L-Isoleucine [chloroplast]. Vacuolar amino acid transporter (ile-L), chloroplast, encoded by CRv4_Au5.s13.g4507.t1.
- IMP [cytosol] <-> IMP [chloroplast]. IMP transport, chloroplast, no gene assigned.
- Isopentenyl diphosphate [chloroplast] <-> Isopentenyl diphosphate [cytosol]. isopentenyl-diphosphate transport, no gene assigned.
- H+ [cytosol] + L-Leucine [cytosol] <-> H+ [chloroplast] + L-Leucine [chloroplast]. Vacuolar amino acid transporter (leu-L), chloroplast, encoded by CRv4_Au5.s13.g4507.t1.
- linoleic acid (all cis C18:2) n-6 [cytosol] <-> linoleic acid (all cis C18:2) n-6 [chloroplast]. linoleic acid transport, chloroplast, encoded by CRv4_Au5.s16.g6221.t1.
- D-Mannose [cytosol] <-> D-Mannose [chloroplast]. mannose transport, chloroplast, no gene assigned.
- H+ [cytosol] + 5,10-Methenyltetrahydrofolate [cytosol] <-> H+ [chloroplast] + 5,10-Methenyltetrahydrofolate [chloroplast]. 5,10-Methenyltetrahydrofolate uptake carrier, chloroplast, encoded by CRv4_Au5.s6.g13617.t1 or CRv4_Au5.s14.g5379.t1.
- Magnesium [cytosol] <-> Magnesium [chloroplast]. Divalent cation (Mg2+) transport system, chloroplast, encoded by CRv4_Au5.s13.g4356.t1.
- ATP [chloroplast] + H2O [chloroplast] + Sodium [chloroplast] -> ADP [chloroplast] + H+ [chloroplast] + Sodium [cytosol] + Phosphate [chloroplast]. Na+-translocating F-type ATPase, chloroplast (EC 3.6.3.15, 3.6.3.7), encoded by CRv4_Au5.s18.g8048.t1.
- H+ [chloroplast] + Sodium [cytosol] <-> H+ [cytosol] + Sodium [chloroplast]. Na+/H+ antiporter, chloroplast, encoded by CRv4_Au5.s16.g6479.t1 or CRv4_Au5.s2.g9429.t1.
- Sodium [cytosol] <-> Sodium [chloroplast]. Voltage-sensitive Na+ channel, chloroplast, encoded by CRv4_Au5.s16.g6362.t1.
- Nicotinamide adenine dinucleotide - reduced [cytosol] <-> Nicotinamide adenine dinucleotide - reduced [chloroplast]. nadh transport, chloroplast, no gene assigned.
- Nicotinamide adenine dinucleotide phosphate - reduced [chloroplast] -> Nicotinamide adenine dinucleotide phosphate - reduced [cytosol]. NADPH transport, no gene assigned.
- Nicotinamide adenine dinucleotide phosphate [cytosol] <-> Nicotinamide adenine dinucleotide phosphate [chloroplast]. NADP transport  by free diffusion, chloroplast, no gene assigned.
- Nicotinamide adenine dinucleotide [cytosol] -> Nicotinamide adenine dinucleotide [chloroplast]. nad transport, chloroplast, no gene assigned.
- H+ [cytosol] + Ammonium [cytosol] <-> H+ [chloroplast] + Ammonium [chloroplast]. ammonia transport, chloroplast, no gene assigned.
- Nitrite [cytosol] <-> Nitrite [chloroplast]. nitrite transport, chloroplast, encoded by CRv4_Au5.s2.g9015.t2 or CRv4_Au5.s9.g15392.t1 or CRv4_Au5.s9.g15690.t1.
- O2 [cytosol] <-> O2 [chloroplast]. O2 transport (diffusion), chloroplast, no gene assigned.
- Adenosine 3',5'-bisphosphate [cytosol] + 3'-Phosphoadenylyl sulfate [chloroplast] <-> Adenosine 3',5'-bisphosphate [chloroplast] + 3'-Phosphoadenylyl sulfate [cytosol]. PAPS:PAP antiporter, chloroplast, encoded by CRv4_Au5.s6.g12600.t1.
- Phosphoenolpyruvate [cytosol] + Phosphate [chloroplast] -> Phosphoenolpyruvate [chloroplast] + Phosphate [cytosol]. Phosphoenolpyruvate:Pi antiporter, chloroplast, encoded by CRv4_Au5.s2.g8924.t1 or CRv4_Au5.s3.g10394.t1 or CRv4_Au5.s6.g12674.t1 or CRv4_Au5.s8.g15049.t1 or CRv4_Au5.s8.g15107.t1.
- Protoheme [chloroplast] <-> Protoheme [cytosol]. protoheme transport (chloroplast), no gene assigned.
- L-Phenylalanine [cytosol] <-> L-Phenylalanine [chloroplast]. phenylalanine transport, chloroplast, no gene assigned.
- Sodium [chloroplast] + Phosphate [chloroplast] -> Sodium [cytosol] + Phosphate [cytosol]. Pi:Na+ symporter, chloroplast, encoded by CRv4_Au5.s12.g2868.t1 or CRv4_Au5.s12.g2906.t1 or CRv4_Au5.s2.g9693.t1 or CRv4_Au5.s2.g9695.t1.
- Palmitoyl-CoA (n-C16:0CoA) [cytosol] <-> Palmitoyl-CoA (n-C16:0CoA) [chloroplast]. palmitoyl-CoA transport (chloroplast), no gene assigned.
- Propionate (n-C3:0) [cytosol] <-> Propionate (n-C3:0) [chloroplast]. propanoate transport, chloroplast, no gene assigned.
- Propanoyl-CoA [cytosol] <-> Propanoyl-CoA [chloroplast]. propanoyl-CoA transport, chloroplast, no gene assigned.
- Prephenate [cytosol] <-> Prephenate [chloroplast]. prephenate transport, chloroplast, no gene assigned.
- H+ [chloroplast] + Diphosphate [chloroplast] -> Diphosphate [cytosol]. PPI chloroplast transport, no gene assigned.
- H+ [chloroplast] + Putrescine [cytosol] <-> H+ [cytosol] + Putrescine [chloroplast]. putrecine:proton antiporter (reversible), chloroplast, encoded by CRv4_Au5.s11.g2503.t1.
- Pyruvate [cytosol] <-> Pyruvate [chloroplast]. pyruvate transport by free diffusion, chloroplast, no gene assigned.
- alpha-D-Ribose 5-phosphate [cytosol] <-> alpha-D-Ribose 5-phosphate [chloroplast]. Ribose 5-phosphate exchange, chloroplast, no gene assigned.
- Riboflavin [cytosol] <-> Riboflavin [chloroplast]. riboflavin transport, chloroplast, no gene assigned.
- Sodium [cytosol] + L-Serine [cytosol] <-> Sodium [chloroplast] + L-Serine [chloroplast]. Neutral amino acid transporter (ser-L), chloroplast, encoded by CRv4_Au5.s2.g9042.t1.
- H+ [cytosol] + L-Serine [cytosol] <-> H+ [chloroplast] + L-Serine [chloroplast]. Amino acid transporter (ser-L), chloroplast, encoded by CRv4_Au5.s1.g1788.t1 or CRv4_Au5.s7.g14019.t1.
- HSO3- [cytosol] <-> HSO3- [chloroplast]. sulfite tranport, chloroplast, no gene assigned.
- Sulfoquinovosyldiacylglycerol (1-(11Z)-octadecenoyl,2-hexadecanoyl, 18:1(11Z)/16:0) [chloroplast] <-> Sulfoquinovosyldiacylglycerol (1-(11Z)-octadecenoyl,2-hexadecanoyl, 18:1(11Z)/16:0) [cytosol]. sulfolipid transport (18:1(11Z)/16:0), no gene assigned.
- Sulfoquinovosyldiacylglycerol (1-(9Z)-octadecenoyl,2-hexadecanoyl, 18:1(9Z)/16:0) [chloroplast] <-> Sulfoquinovosyldiacylglycerol (1-(9Z)-octadecenoyl,2-hexadecanoyl, 18:1(9Z)/16:0) [cytosol]. sulfolipid transport (18:1(9Z)/16:0), no gene assigned.
- Fumarate [chloroplast] + Succinate [cytosol] <-> Fumarate [cytosol] + Succinate [chloroplast]. succinate-fumarate antiport, chloroplast, no gene assigned.
- Sodium [cytosol] + L-Threonine [cytosol] <-> Sodium [chloroplast] + L-Threonine [chloroplast]. Neutral amino acid transporter (thr-L), chloroplast, encoded by CRv4_Au5.s2.g9042.t1.
- H+ [cytosol] + L-Threonine [cytosol] <-> H+ [chloroplast] + L-Threonine [chloroplast]. Amino acid transporter (thr-L), chloroplast, encoded by CRv4_Au5.s1.g1788.t1 or CRv4_Au5.s7.g14019.t1.
- H+ [cytosol] + L-Tryptophan [cytosol] <-> H+ [chloroplast] + L-Tryptophan [chloroplast]. Tryptophan permease, chloroplast, encoded by CRv4_Au5.s13.g4507.t1.
- ATP [cytosol] + H2O [cytosol] + Thiosulfate [cytosol] -> ADP [cytosol] + H+ [cytosol] + Phosphate [cytosol] + Thiosulfate [chloroplast]. Thiosulfate porter, chloroplast (EC 3.6.3.25), encoded by (CRv4_Au5.s6.g12536.t1 and CRv4_Au5.s7.g14404.t1) or (CRv4_Au5.s6.g12536.t1 and CRv4_Au5.s6.g12873.t1).
- H+ [cytosol] + L-Tyrosine [cytosol] <-> H+ [chloroplast] + L-Tyrosine [chloroplast]. Tyrosine permease, chloroplast, encoded by CRv4_Au5.s13.g4507.t1.
- UDP [chloroplast] + UDP-glucose [cytosol] <-> UDP [cytosol] + UDP-glucose [chloroplast]. UDP-glucose antiporter, chloroplast, encoded by CRv4_Au5.s1.g1611.t1.
- UDP [cytosol] <-> H+ [chloroplast] + UDP [chloroplast]. UDP transport via diffusion, chloroplast, no gene assigned.
- H+ [cytosol] + L-Valine [cytosol] <-> H+ [chloroplast] + L-Valine [chloroplast]. Amino acid transporter (val-L), chloroplast, encoded by CRv4_Au5.s1.g1788.t1 or CRv4_Au5.s7.g14019.t1.
- UDP-galactose [cytosol] + UMP [chloroplast] <-> UDP-galactose [chloroplast] + UMP [cytosol]. UDP-galactose:UMP antiporter, chloroplast, encoded by CRv4_Au5.s1.g1611.t1.
- UMP [cytosol] <-> H+ [chloroplast] + UMP [chloroplast]. UMP transport via diffusion, chloroplast, no gene assigned.